A KEGG organism pathway
Organism: Chlamydia pecorum W73 (Prokaryotes > Bacteria > Chlamydiota > Chlamydia)
Projected from a reference pathway through KEGG orthologs, so not all of it need apply to this organism.

Reactions
- D-Mannose 6-phosphate <=> D-Mannose 1-phosphate (R01818, EC 5.4.2.8). Catalysed by phosphomannomutase: CPE2_0335.
- D-Fructose 6-phosphate => D-Fructose 1,6-bisphosphate. ATP + D-Fructose 6-phosphate <=> ADP + D-Fructose 1,6-bisphosphate (R00756, EC 2.7.1.11). Catalysed by 6-phosphofructokinase 1: CPE2_0584.
- D-Fructose 6-phosphate <=> D-Fructose 1,6-bisphosphate. Diphosphate + D-Fructose 6-phosphate <=> Orthophosphate + D-Fructose 1,6-bisphosphate (R00764, EC 2.7.1.90). Catalysed by diphosphate-dependent phosphofructokinase: CPE2_0586.
- D-Fructose 1,6-bisphosphate <=> D-Glyceraldehyde 3-phosphate. D-Fructose 1,6-bisphosphate <=> Glycerone phosphate + D-Glyceraldehyde 3-phosphate (R01068, EC 4.1.2.13). Catalysed by fructose-bisphosphate aldolase, class I: CPE2_0484.
- D-Glyceraldehyde 3-phosphate <=> Glycerone phosphate (R01015, EC 5.3.1.1). Catalysed by triosephosphate isomerase (TIM): tpiA (CPE2_0308).
- D-Fructose 1-phosphate <=> Glycerone phosphate + D-Glyceraldehyde (R02568, EC 4.1.2.13). Catalysed by fructose-bisphosphate aldolase, class I: CPE2_0484.

The pathway described above: Fructose and mannose metabolism - Chlamydia pecorum W73
KEGG pathway cper00051
Class: Metabolism > Carbohydrate metabolism
